One subsystem of AGORA2 Clostridium difficile NAP07, a genome-scale metabolic model of Clostridium difficile NAP07, version 2.01: 9 reactions and 8 genes.

reaction | equation | compartment | EC | gene rule | PMID
glutamate racemase | D-Glutamate <=> L-glutamate | cytosol | 5.1.1.3 | 525258.3.619.peg | -
4-aminobutyrate transaminase | 4-Aminobutanoate + 2-Oxoglutarate <=> L-glutamate + Succinic semialdehyde | cytosol | 2.6.1.19 | - | -
L-Alanine Transaminase | 2-Oxoglutarate + L-alanine <=> L-glutamate + Pyruvate | cytosol | 2.6.1.2 | 525258.3.3478.peg | -
Glutamine Synthetase | ATP + L-glutamate + Ammonium => ADP + L-glutamine + H+ + phosphate | cytosol | 6.3.1.2 | 525258.3.3038_20.peg | -
glutaminase | L-glutamine + H2O => L-glutamate + Ammonium | cytosol | 1.4.1.13, 1.4.7.1, 3.5.1.2, 3.5.1.38, 4.3.3.6, 6.3.4.2, 6.3.5.2, 6.3.5.4, 6.3.5.5 | 525258.3.216.peg | -
L-Glutamate:NADP+ oxidoreductase (transaminating) | 2 L-glutamate + NADP+ <=> 2-Oxoglutarate + L-glutamine + H+ + NADPH | cytosol | 1.4.1.13 | 525258.3.peg.2007 or 525258.3.peg.2184 | -
glutamate synthase (NADH2) | 2-Oxoglutarate + L-glutamine + H+ + NADH => 2 L-glutamate + NAD+ | cytosol | 1.4.1.13 | 525258.3.2007_1.peg or 525258.3.2184_1.peg | -
glutamate synthase (NADPH) | 2-Oxoglutarate + L-glutamine + H+ + NADPH => 2 L-glutamate + NADP+ | cytosol | 1.4.1.13 | 525258.3.peg.2007 and 525258.3.peg.2184 | -
1-pyrroline-5-carboxylate dehydrogenase | 1-Pyrroline-5-carboxylate + 2 H2O + NAD+ => L-glutamate + H+ + NADH | cytosol | 1.5.1.12 | - | -

Subsystem: Glutamate metabolism